One subsystem of Shigella_flexneri_2a_str._2457T_SEED_model (yw595/SEED), a genome-scale metabolic model of Shigella flexneri 2a str. 2457T: 9 reactions and 12 genes.

reaction | equation | compartment | EC | gene rule | PMID
L-Glutamine amidohydrolase | H2O + L-Glutamine → NH3 + L-Glutamate | cytosol | 3.5.1.38 | (peg.1502) or (peg.414) | -
L-Glutamate:ammonia ligase (ADP-forming) | ATP + NH3 + L-Glutamate → ADP + Phosphate + L-Glutamine + H+ | cytosol | 6.3.1.2 | peg.3270 | -
L-aspartate:L-glutamine amido-ligase (AMP-forming) | H2O + ATP + L-Aspartate + L-Glutamine → PPi + AMP + L-Glutamate + L-Asparagine | cytosol | 6.3.5.4 | peg.579 | -
L-Glutamate racemase | L-Glutamate ⇌ D-Glutamate | cytosol | 5.1.1.3 | peg.3171 | -
L-Aspartate:2-oxoglutarate aminotransferase | 2-Oxoglutarate + L-Aspartate ⇌ L-Glutamate + Oxaloacetate | cytosol | 2.6.1.1 | peg.892 | -
L-Glutamate:NADP+ oxidoreductase (transaminating) | NADP + 2 L-Glutamate ⇌ NADPH + 2-Oxoglutarate + L-Glutamine + H+ | cytosol | 1.4.1.13 | peg.2978 and peg.2979 | -
L-Asparagine amidohydrolase | H2O + L-Asparagine → NH3 + L-Aspartate | cytosol | 3.5.1.38 | (peg.1399) or (peg.2707) | -
L-Aspartate ammonia-lyase | L-Aspartate ⇌ NH3 + Fumarate | cytosol | 4.3.1.1 | peg.3943 | -
L-Aspartate:ammonia ligase (AMP-forming) | ATP + NH3 + L-Aspartate → PPi + AMP + L-Asparagine | cytosol | 6.3.1.1, 6.3.5.4 | peg.3380 | -

Subsystem: Glutamine, Glutamate, Aspartate and Asparagine Biosynthesis